Fatty acid synthesis in Staphylococcus aureus subsp aureus CIG1114
Subsystem of AGORA2 Staphylococcus aureus subsp aureus CIG1114, a genome-scale metabolic model of Staphylococcus aureus subsp aureus CIG1114, version 2.01. It holds 124 reactions and 11 genes.

1. 2-methylpropionyl-ACPmalonyl-[acyl-carrier-protein] C-acyltransferase (decarboxylating) (3OAS2M3), EC 2.3.1.41
   2-methylpropionyl-ACP,isobutyryl-ACP + H+ + Malonyl-[acyl-carrier protein] → 4-methyl-3-oxo-pentanoyl-ACP + acyl carrier protein + CO2  (cytosol)
   Genes: DH34_RS11280 and DH34_RS11285

2. 4-methyl-3-oxo-pentanoyl-ACPNADP+ oxidoreductase (3OAR4M5), EC 1.1.1.100
   4-methyl-3-oxo-pentanoyl-ACP + H+ + NADPH ⇌ 4-methyl-3-hydroxy-pentanoyl-ACP + NADP+  (cytosol)
   Genes: DH34_RS12570

3. 3-methylbutanoyl-ACPmalonyl-[acyl-carrier-protein] C-acyltransferase (decarboxylating) (3OAS3M4), EC 2.3.1.41
   3-methylbutanoyl-ACP,isovaleryl-ACP + H+ + Malonyl-[acyl-carrier protein] → 5-methyl-3-oxo-hexanoyl-ACP + acyl carrier protein + CO2  (cytosol)
   Genes: DH34_RS11285 and DH34_RS11280

4. 5-methyl-3-oxo-hexanoyl-ACPNADP+ oxidoreductase (3OAR5M6), EC 1.1.1.100
   5-methyl-3-oxo-hexanoyl-ACP + H+ + NADPH ⇌ 5-methyl-3-hydroxy-hexanoyl-ACP + NADP+  (cytosol)
   Genes: DH34_RS12570

5. 5-methyl-3-hydroxy-hexanoyl-ACP hydro-lyase (3HAD5M6), EC 4.2.1.59
   5-methyl-3-hydroxy-hexanoyl-ACP → 5-methyl-trans-hex-2-enoyl-ACP + H2O  (cytosol)

6. 5-methyl-trans-hex-2-enoyl-ACPNAD+ oxidoreductase (A-specific) (EAR5M6x), EC 1.3.1.9
   5-methyl-trans-hex-2-enoyl-ACP + H+ + NADH → 5-methyl-hexanoyl-ACP + NAD+  (cytosol)
   Genes: DH34_RS11415

7. 5-methyl-hexanoyl-ACPmalonyl-[acyl-carrier-protein] C-acyltransferase (decarboxylating) (3OAS5M6), EC 2.3.1.41
   5-methyl-hexanoyl-ACP + H+ + Malonyl-[acyl-carrier protein] → 7-methyl-3-oxo-octanoyl-ACP + acyl carrier protein + CO2  (cytosol)
   Genes: DH34_RS11285 and DH34_RS11280

8. 7-methyl-3-oxo-octanoyl-ACPNADP+ oxidoreductase (3OAR7M8), EC 1.1.1.100
   7-methyl-3-oxo-octanoyl-ACP + H+ + NADPH ⇌ 7-methyl-3-hydroxy-octanoyl-ACP + NADP+  (cytosol)
   Genes: DH34_RS12570

9. 7-methyl-3-hydroxy-octanoyl-ACP hydro-lyase (3HAD7M8), EC 4.2.1.59
   7-methyl-3-hydroxy-octanoyl-ACP → 7-methyl-trans-oct-2-enoyl-ACP + H2O  (cytosol)

10. 7-methyl-trans-oct-2-enoyl-ACPNAD+ oxidoreductase (A-specific) (EAR7M8x), EC 1.3.1.9
   7-methyl-trans-oct-2-enoyl-ACP + H+ + NADH → 7-methyl-octanoyl-ACP + NAD+  (cytosol)
   Genes: DH34_RS11415

11. 7-methyl-octanoyl-ACPmalonyl-[acyl-carrier-protein] C-acyltransferase (decarboxylating) (3OAS7M8), EC 2.3.1.41
   7-methyl-octanoyl-ACP + H+ + Malonyl-[acyl-carrier protein] → 9-methyl-3-oxo-decanoyl-ACP + acyl carrier protein + CO2  (cytosol)
   Genes: DH34_RS11280 and DH34_RS11285

12. 9-methyl-3-oxo-decanoyl-ACPNADP+ oxidoreductase (3OAR9M10), EC 1.1.1.100
   9-methyl-3-oxo-decanoyl-ACP + H+ + NADPH ⇌ 9-methyl-3-hydroxy-decanoyl-ACP + NADP+  (cytosol)
   Genes: DH34_RS12570

13. 9-methyl-3-hydroxy-decanoyl-ACP hydro-lyase (3HAD9M10), EC 4.2.1.59
   9-methyl-3-hydroxy-decanoyl-ACP → 9-methyl-trans-dec-2-enoyl-ACP + H2O  (cytosol)

14. 9-methyl-trans-dec-2-enoyl-ACPNAD+ oxidoreductase (A-specific) (EAR9M10x), EC 1.3.1.9
   9-methyl-trans-dec-2-enoyl-ACP + H+ + NADH → 9-methyl-decanoyl-ACP + NAD+  (cytosol)
   Genes: DH34_RS11415

15. 9-methyl-decanoyl-ACPmalonyl-[acyl-carrier-protein] C-acyltransferase (decarboxylating) (3OAS9M10), EC 2.3.1.41
   9-methyl-decanoyl-ACP + H+ + Malonyl-[acyl-carrier protein] → 11-methyl-3-oxo-dodecanoyl-ACP + acyl carrier protein + CO2  (cytosol)
   Genes: DH34_RS11280 and DH34_RS11285

16. 11-methyl-3-oxo-dodecanoyl-ACPNADP+ oxidoreductase (3OAR11M12), EC 1.1.1.100
   11-methyl-3-oxo-dodecanoyl-ACP + H+ + NADPH ⇌ 11-methyl-3-hydroxy-dodecanoyl-ACP + NADP+  (cytosol)
   Genes: DH34_RS12570

17. 11-methyl-3-hydroxy-dodecanoyl-ACP hydro-lyase (3HAD11M12), EC 4.2.1.59
   11-methyl-3-hydroxy-dodecanoyl-ACP → 11-methyl-trans-dodec-2-enoyl-ACP + H2O  (cytosol)

18. 11-methyl-trans-dodec-2-enoyl-ACPNAD+ oxidoreductase (A-specific) (EAR11M12x), EC 1.3.1.9
   11-methyl-trans-dodec-2-enoyl-ACP + H+ + NADH → 11-methyl-dodecanoyl-ACP + NAD+  (cytosol)
   Genes: DH34_RS11415

19. 11-methyl-dodecanoyl-ACPmalonyl-[acyl-carrier-protein] C-acyltransferase (decarboxylating) (3OAS11M12), EC 2.3.1.41
   11-methyl-dodecanoyl-ACP + H+ + Malonyl-[acyl-carrier protein] → 13-methyl-3-oxo-tetra-decanoyl-ACP + acyl carrier protein + CO2  (cytosol)
   Genes: DH34_RS11280 and DH34_RS11285

20. 13-methyl-3-oxo-tetra-decanoyl-ACPNADP+ oxidoreductase (3OAR13M14), EC 1.1.1.100
   13-methyl-3-oxo-tetra-decanoyl-ACP + H+ + NADPH ⇌ 13-methyl-3-hydroxy-tetra-decanoyl-ACP + NADP+  (cytosol)
   Genes: DH34_RS12570

21. 13-methyl-3-hydroxy-tetra-decanoyl-ACP hydro-lyase (3HAD13M14), EC 4.2.1.59
   13-methyl-3-hydroxy-tetra-decanoyl-ACP → 13-methyl-trans-tetra-dec-2-enoyl-ACP + H2O  (cytosol)

22. 13-methyl-trans-tetra-dec-2-enoyl-ACPNAD+ oxidoreductase (A-specific) (EAR13M14x), EC 1.3.1.9
   13-methyl-trans-tetra-dec-2-enoyl-ACP + H+ + NADH → 13-methyl-tetra-decanoyl-ACP + NAD+  (cytosol)
   Genes: DH34_RS11415

23. 13-methyl-tetra-decanoyl-ACPmalonyl-[acyl-carrier-protein] C-acyltransferase (decarboxylating) (3OAS13M14), EC 2.3.1.41
   13-methyl-tetra-decanoyl-ACP + H+ + Malonyl-[acyl-carrier protein] → 15-methyl-3-oxo-hexa-decanoyl-ACP + acyl carrier protein + CO2  (cytosol)
   Genes: DH34_RS11285 and DH34_RS11280

24. 15-methyl-3-oxo-hexa-decanoyl-ACPNADP+ oxidoreductase (3OAR15M16), EC 1.1.1.100
   15-methyl-3-oxo-hexa-decanoyl-ACP + H+ + NADPH ⇌ 15-methyl-3-hydroxy-hexa-decanoyl-ACP + NADP+  (cytosol)
   Genes: DH34_RS12570

25. 15-methyl-3-hydroxy-hexa-decanoyl-ACP hydro-lyase (3HAD15M16), EC 4.2.1.59
   15-methyl-3-hydroxy-hexa-decanoyl-ACP → 15-methyl-trans-hexa-dec-2-enoyl-ACP + H2O  (cytosol)

26. 15-methyl-trans-hexa-dec-2-enoyl-ACPNAD+ oxidoreductase (A-specific) (EAR15M16x), EC 1.3.1.9
   15-methyl-trans-hexa-dec-2-enoyl-ACP + H+ + NADH → 15-methyl-hexa-decanoyl-ACP + NAD+  (cytosol)
   Genes: DH34_RS11415

27. 4-methyl-3-oxo-hexanoyl-ACPmalonyl-[acyl-carrier-protein] C-acyltransferase (decarboxylating) (3OAS4M3O6), EC 2.3.1.41
   2-methylbutanoyl-ACP,2-methylbutyryl-ACP + H+ + Malonyl-[acyl-carrier protein] → 4-methyl-3-oxo-hexanoyl-ACP + acyl carrier protein + CO2  (cytosol)
   Genes: DH34_RS11285 and DH34_RS11280

28. 4-methyl-3-oxo-hexanoyl-ACPNADP+ oxidoreductase (3OAR4M6), EC 1.1.1.100
   4-methyl-3-oxo-hexanoyl-ACP + H+ + NADPH ⇌ 4-methyl-3-hydroxy-hexanoyl-ACP + NADP+  (cytosol)
   Genes: DH34_RS12570

29. 4-methyl-3-hydroxy-hexanoyl-ACP hydro-lyase (3HAD4M6), EC 4.2.1.59
   4-methyl-3-hydroxy-hexanoyl-ACP → 4-methyl-trans-hex-2-enoyl-ACP + H2O  (cytosol)

30. 4-methyl-trans-hex-2-enoyl-ACPNAD+ oxidoreductase (A-specific) (EAR4M6x), EC 1.3.1.9
   4-methyl-trans-hex-2-enoyl-ACP + H+ + NADH → 4-methyl-hexanoyl-ACP + NAD+  (cytosol)
   Genes: DH34_RS11415

31. 4-methyl-hexanoyl-ACPmalonyl-[acyl-carrier-protein] C-acyltransferase (decarboxylating) (3OAS4M6), EC 2.3.1.41
   4-methyl-hexanoyl-ACP + H+ + Malonyl-[acyl-carrier protein] → 6-methyl-3-oxo-octanoyl-ACP + acyl carrier protein + CO2  (cytosol)
   Genes: DH34_RS11285 and DH34_RS11280

32. 6-methyl-3-oxo-octanoyl-ACPNADP+ oxidoreductase (3OAR6M8), EC 1.1.1.100
   6-methyl-3-oxo-octanoyl-ACP + H+ + NADPH ⇌ 6-methyl-3-hydroxy-octanoyl-ACP + NADP+  (cytosol)
   Genes: DH34_RS12570

33. 6-methyl-3-hydroxy-octanoyl-ACP hydro-lyase (3HAD6M8), EC 4.2.1.59
   6-methyl-3-hydroxy-octanoyl-ACP → 6-methyl-trans-oct-2-enoyl-ACP + H2O  (cytosol)

34. 6-methyl-trans-oct-2-enoyl-ACPNAD+ oxidoreductase (A-specific) (EAR6M8x), EC 1.3.1.9
   6-methyl-trans-oct-2-enoyl-ACP + H+ + NADH → 6-methyl-octanoyl-ACP + NAD+  (cytosol)
   Genes: DH34_RS11415

35. 6-methyl-octanoyl-ACPmalonyl-[acyl-carrier-protein] C-acyltransferase (decarboxylating) (3OAS6M8), EC 2.3.1.41
   6-methyl-octanoyl-ACP + H+ + Malonyl-[acyl-carrier protein] → 8-methyl-3-oxo-decanoyl-ACP + acyl carrier protein + CO2  (cytosol)
   Genes: DH34_RS11280 and DH34_RS11285

36. 8-methyl-3-oxo-decanoyl-ACPNADP+ oxidoreductase (3OAR8M10), EC 1.1.1.100
   8-methyl-3-oxo-decanoyl-ACP + H+ + NADPH ⇌ 8-methyl-3-hydroxy-decanoyl-ACP + NADP+  (cytosol)
   Genes: DH34_RS12570

37. 8-methyl-3-hydroxy-decanoyl-ACP hydro-lyase (3HAD8M10), EC 4.2.1.59
   8-methyl-3-hydroxy-decanoyl-ACP → 8-methyl-trans-dec-2-enoyl-ACP + H2O  (cytosol)

38. 8-methyl-trans-dec-2-enoyl-ACPNAD+ oxidoreductase (A-specific) (EAR8M10x), EC 1.3.1.9
   8-methyl-trans-dec-2-enoyl-ACP + H+ + NADH → 8-methyl-decanoyl-ACP + NAD+  (cytosol)
   Genes: DH34_RS11415

39. 8-methyl-decanoyl-ACPmalonyl-[acyl-carrier-protein] C-acyltransferase (decarboxylating) (3OAS8M10), EC 2.3.1.41
   8-methyl-decanoyl-ACP + H+ + Malonyl-[acyl-carrier protein] → 10-methyl-3-oxo-dodecanoyl-ACP + acyl carrier protein + CO2  (cytosol)
   Genes: DH34_RS11285 and DH34_RS11280

40. 10-methyl-3-oxo-dodecanoyl-ACPNADP+ oxidoreductase (3OAR10M12), EC 1.1.1.100
   10-methyl-3-oxo-dodecanoyl-ACP + H+ + NADPH ⇌ 10-methyl-3-hydroxy-dodecanoyl-ACP + NADP+  (cytosol)
   Genes: DH34_RS12570

41. 10-methyl-3-hydroxy-dodecanoyl-ACP hydro-lyase (3HAD10M12), EC 4.2.1.59
   10-methyl-3-hydroxy-dodecanoyl-ACP → 10-methyl-trans-dodec-2-enoyl-ACP + H2O  (cytosol)

42. 10-methyl-trans-dodec-2-enoyl-ACPNAD+ oxidoreductase (A-specific) (EAR10M12x), EC 1.3.1.9
   10-methyl-trans-dodec-2-enoyl-ACP + H+ + NADH → 10-methyl-dodecanoyl-ACP + NAD+  (cytosol)
   Genes: DH34_RS11415

43. 10-methyl-dodecanoyl-ACPmalonyl-[acyl-carrier-protein] C-acyltransferase (decarboxylating) (3OAS10M12), EC 2.3.1.41
   10-methyl-dodecanoyl-ACP + H+ + Malonyl-[acyl-carrier protein] → 12-methyl-3-oxo-tetra-decanoyl-ACP + acyl carrier protein + CO2  (cytosol)
   Genes: DH34_RS11280 and DH34_RS11285

44. 12-methyl-3-oxo-tetra-decanoyl-ACPNADP+ oxidoreductase (3OAR12M14), EC 1.1.1.100
   12-methyl-3-oxo-tetra-decanoyl-ACP + H+ + NADPH ⇌ 12-methyl-3-hydroxy-tetra-decanoyl-ACP + NADP+  (cytosol)
   Genes: DH34_RS12570

45. 12-methyl-3-hydroxy-tetra-decanoyl-ACP hydro-lyase (3HAD12M14), EC 4.2.1.59
   12-methyl-3-hydroxy-tetra-decanoyl-ACP → 12-methyl-trans-tetra-dec-2-enoyl-ACP + H2O  (cytosol)

46. 12-methyl-trans-tetra-dec-2-enoyl-ACPNAD+ oxidoreductase (A-specific) (EAR12M14x), EC 1.3.1.9
   12-methyl-trans-tetra-dec-2-enoyl-ACP + H+ + NADH → 12-methyl-tetra-decanoyl-ACP + NAD+  (cytosol)
   Genes: DH34_RS11415

47. 12-methyl-tetra-decanoyl-ACPmalonyl-[acyl-carrier-protein] C-acyltransferase (decarboxylating) (3OAS12M14), EC 2.3.1.41
   12-methyl-tetra-decanoyl-ACP + H+ + Malonyl-[acyl-carrier protein] → 14-methyl-3-oxo-hexa-decanoyl-ACP + acyl carrier protein + CO2  (cytosol)
   Genes: DH34_RS11285 and DH34_RS11280

48. 14-methyl-3-oxo-hexa-decanoyl-ACPNADP+ oxidoreductase (3OAR14M16), EC 1.1.1.100
   14-methyl-3-oxo-hexa-decanoyl-ACP + H+ + NADPH ⇌ 14-methyl-3-hydroxy-hexa-decanoyl-ACP + NADP+  (cytosol)
   Genes: DH34_RS12570

49. 14-methyl-3-hydroxy-hexa-decanoyl-ACP hydro-lyase (3HAD14M16), EC 4.2.1.59
   14-methyl-3-hydroxy-hexa-decanoyl-ACP → 14-methyl-trans-hexa-dec-2-enoyl-ACP + H2O  (cytosol)

50. 14-methyl-trans-hexa-dec-2-enoyl-ACPNAD+ oxidoreductase (A-specific) (EAR14M16x), EC 1.3.1.9
   14-methyl-trans-hexa-dec-2-enoyl-ACP + H+ + NADH → 14-methyl-hexa-decanoyl-ACP + NAD+  (cytosol)
   Genes: DH34_RS11415

51. acyl-CoA dehydrogenase (octanoyl-CoA), reversed (ACOAD3rev), EC 1.3.8.7, 1.3.8.8
   H+ + NADH + trans-Oct-2-enoyl-CoA → NAD+ + Octanoyl-CoA (n-C8:0CoA)  (cytosol)
   Genes: DH34_RS04265 or DH34_RS07405

52. acyl-CoA dehydrogenase (decanoyl-CoA), reversed (ACOAD4rev), EC 1.3.8.7, 1.3.8.8
   trans-Dec-2-enoyl-CoA + H+ + NADH → Decanoyl-CoA (n-C10:0CoA) + NAD+  (cytosol)
   Genes: DH34_RS07405 or DH34_RS04265

53. acyl-CoA dehydrogenase (dodecanoyl-CoA), reversed (ACOAD5rev), EC 1.3.8.7, 1.3.8.8
   trans-Dodec-2-enoyl-CoA + H+ + NADH → Dodecanoyl-CoA (n-C12:0CoA) + NAD+  (cytosol)
   Genes: DH34_RS04265 or DH34_RS07405

54. acyl-CoA dehydrogenase (tetradecanoyl-CoA), reversed (ACOAD6rev), EC 1.3.8.7, 1.3.8.8
   H+ + NADH + trans-Tetradec-2-enoyl-CoA → NAD+ + Tetradecanoyl-CoA (n-C14:0CoA)  (cytosol)
   Genes: DH34_RS07405 or DH34_RS04265

55. acyl-CoA dehydrogenase (hexadecanoyl-CoA), irreversible (ACOAD7i), EC 1.3.8.7, 1.3.8.8
   H+ + trans-Hexadec-2-enoyl-CoA + NADH → NAD+ + Palmitoyl-CoA (n-C16:0CoA)  (cytosol)
   Genes: DH34_RS04265 or DH34_RS07405

56. 10-methyl-trans-undec-2-enoyl-ACPNAD+ oxidoreductase (A-specific) (EAR10M11x), EC 1.3.1.9
   10-methyl-trans-undec-2-enoyl-ACP + H+ + NADH → 10-methyl-undecanoyl-ACP + NAD+  (cytosol)
   Genes: DH34_RS11415

57. 10-methyl-undecanoyl-ACPmalonyl-[acyl-carrier-protein] C-acyltransferase (decarboxylating) (3OAS10M11), EC 2.3.1.41
   10-methyl-undecanoyl-ACP + H+ + Malonyl-[acyl-carrier protein] → 12-methyl-3-oxo-tridecanoyl-ACP + acyl carrier protein + CO2  (cytosol)
   Genes: DH34_RS11280 and DH34_RS11285

58. 12-methyl-3-oxo-tridecanoyl-ACPNADP+ oxidoreductase (3OAR12M13), EC 1.1.1.100
   12-methyl-3-oxo-tridecanoyl-ACP + H+ + NADPH ⇌ 12-methyl-3-hydroxy-tridecanoyl-ACP + NADP+  (cytosol)
   Genes: DH34_RS12570

59. 12-methyl-trans-tridec-2-enoyl-ACPNAD+ oxidoreductase (A-specific) (EAR12M13x), EC 1.3.1.9
   12-methyl-trans-tridec-2-enoyl-ACP + H+ + NADH → 12-methyl-tridecanoyl-ACP + NAD+  (cytosol)
   Genes: DH34_RS11415

60. 12-methyl-tridecanoyl-ACPmalonyl-[acyl-carrier-protein] C-acyltransferase (decarboxylating) (3OAS12M13), EC 2.3.1.41
   12-methyl-tridecanoyl-ACP + H+ + Malonyl-[acyl-carrier protein] → 14-methyl-3-oxo-pentadecanoyl-ACP + acyl carrier protein + CO2  (cytosol)
   Genes: DH34_RS11285 and DH34_RS11280

61. 14-methyl-3-oxo-pentadecanoyl-ACPNADP+ oxidoreductase (3OAR14M15), EC 1.1.1.100
   14-methyl-3-oxo-pentadecanoyl-ACP + H+ + NADPH ⇌ 14-methyl-3-hydroxy-pentadecanoyl-ACP + NADP+  (cytosol)
   Genes: DH34_RS12570

62. 14-methyl-trans-pentadec-2-enoyl-ACPNAD+ oxidoreductase (A-specific) (EAR14M15x), EC 1.3.1.9
   14-methyl-trans-pentadec-2-enoyl-ACP + H+ + NADH → 14-methyl-pentadecanoyl-ACP + NAD+  (cytosol)
   Genes: DH34_RS11415

63. 4-methyl-trans-pent-2-enoyl-ACPNAD+ oxidoreductase (A-specific) (EAR4M5x), EC 1.3.1.9
   4-methyl-trans-pent-2-enoyl-ACP + H+ + NADH → 4-methyl-pentanoyl-ACP + NAD+  (cytosol)
   Genes: DH34_RS11415

64. 4-methyl-pentanoyl-ACPmalonyl-[acyl-carrier-protein] C-acyltransferase (decarboxylating) (3OAS4M5), EC 2.3.1.41
   4-methyl-pentanoyl-ACP + H+ + Malonyl-[acyl-carrier protein] → 6-methyl-3-oxo-heptanoyl-ACP + acyl carrier protein + CO2  (cytosol)
   Genes: DH34_RS11280 and DH34_RS11285

65. 6-methyl-3-oxo-heptanoyl-ACPNADP+ oxidoreductase (3OAR6M7), EC 1.1.1.100
   6-methyl-3-oxo-heptanoyl-ACP + H+ + NADPH ⇌ 6-methyl-3-hydroxy-heptanoyl-ACP + NADP+  (cytosol)
   Genes: DH34_RS12570

66. 6-methyl-trans-hept-2-enoyl-ACPNAD+ oxidoreductase (A-specific) (EAR6M7x), EC 1.3.1.9
   6-methyl-trans-hept-2-enoyl-ACP + H+ + NADH → 6-methyl-heptanoyl-ACP + NAD+  (cytosol)
   Genes: DH34_RS11415

67. 6-methyl-heptanoyl-ACPmalonyl-[acyl-carrier-protein] C-acyltransferase (decarboxylating) (3OAS6M7), EC 2.3.1.41
   6-methyl-heptanoyl-ACP + H+ + Malonyl-[acyl-carrier protein] → 8-methyl-3-oxo-nonanoyl-ACP + acyl carrier protein + CO2  (cytosol)
   Genes: DH34_RS11285 and DH34_RS11280

68. 8-methyl-3-oxo-nonanoyl-ACPNADP+ oxidoreductase (3OAR8M9), EC 1.1.1.100
   8-methyl-3-oxo-nonanoyl-ACP + H+ + NADPH ⇌ 8-methyl-3-hydroxy-nonanoyl-ACP + NADP+  (cytosol)
   Genes: DH34_RS12570

69. 8-methyl-trans-non-2-enoyl-ACPNAD+ oxidoreductase (A-specific) (EAR8M9x), EC 1.3.1.9
   8-methyl-trans-non-2-enoyl-ACP + H+ + NADH → 8-methyl-nonanoyl-ACP + NAD+  (cytosol)
   Genes: DH34_RS11415

70. 8-methyl-nonanoyl-ACPmalonyl-[acyl-carrier-protein] C-acyltransferase (decarboxylating) (3OAS8M9), EC 2.3.1.41
   8-methyl-nonanoyl-ACP + H+ + Malonyl-[acyl-carrier protein] → 10-methyl-3-oxo-undecanoyl-ACP + acyl carrier protein + CO2  (cytosol)
   Genes: DH34_RS11280 and DH34_RS11285

71. 10-methyl-3-oxo-undecanoyl-ACPNADP+ oxidoreductase (3OAR10M11), EC 1.1.1.100
   10-methyl-3-oxo-undecanoyl-ACP + H+ + NADPH ⇌ 10-methyl-3-hydroxy-undecanoyl-ACP + NADP+  (cytosol)
   Genes: DH34_RS12570

72. 2-Methylprop-2-enoyl-CoA (2-Methylbut-2-enoyl-CoA) (ECOAH9), EC 4.2.1.17
   2-methylcrotonoyl-CoA(4-) + H2O ⇌ (2S,3S)-3-hydroxy-2-methylbutanoyl-CoA(4-)  (cytosol)
   Genes: DH34_RS07665

73. 3-hydroxyacyl-CoA dehydrogenase (2-Methylacetoacetyl-CoA) (HACD9), EC 1.1.1.35
   (2S,3S)-3-hydroxy-2-methylbutanoyl-CoA(4-) + NAD+ ⇌ 2-methylacetoacetyl-CoA(4-) + H+ + NADH  (cytosol)
   Genes: (DH34_RS07665 or DH34_RS04585) and DH34_RS07665

74. Fatty-Acid- Coenzyme A Ligase (Tetradecanoate) (FACOAL140i), EC 6.2.1.3
   ATP + CoA + tetradecanoate (n-C14:0) → AMP + Diphosphate + Tetradecanoyl-CoA (n-C14:0CoA)  (cytosol)
   Genes: DH34_RS07420 or DH34_RS07675 or DH34_RS09450

75. C160 Fatty Acid Activation (FACOAL160i), EC 6.2.1.3
   ATP + CoA + Hexadecanoate (n-C16:0) → AMP + Palmitoyl-CoA (n-C16:0CoA) + Diphosphate  (cytosol)
   Genes: DH34_RS09450 or DH34_RS07675 or DH34_RS07420

76. Fatty-Acid- Coenzyme A Ligase (Hexadecenoate) (FACOAL161)
   ATP + CoA + Hexadecenoate (n-C16:1) ⇌ AMP + Hexadecenoyl-CoA (n-C16:1CoA) + Diphosphate  (cytosol)
   Genes: DH34_RS07675 or DH34_RS09450 or DH34_RS07420

77. C180 Fatty Acid Activation (FACOAL180i), EC 6.2.1.3
   ATP + CoA + octadecanoate (n-C18:0) → AMP + Diphosphate + Stearoyl-CoA (n-C18:0CoA)  (cytosol)
   Genes: DH34_RS09450 or DH34_RS07675 or DH34_RS07420

78. C181 Fatty Acid Activation (FACOAL181i), EC 6.2.1.3
   ATP + CoA + octadecenoate (n-C18:1) → AMP + Octadecenoyl-CoA (n-C18:1CoA) + Diphosphate  (cytosol)
   Genes: DH34_RS07675 or DH34_RS09450 or DH34_RS07420

79. fatty-acid--CoA ligase (ANTEISO15) (FACOALAI15), EC 6.2.1.3
   ATP + CoA + Fatty acid (Anteiso-C15:0) ⇌ fa4coa,Anteiso-C15:0 CoA Anteisopentadecanoyl-CoA + AMP + Diphosphate  (cytosol)
   Genes: DH34_RS07675 or DH34_RS09450 or DH34_RS07420

80. fatty-acid--CoA ligase (ANTEISO17) (FACOALAI17), EC 6.2.1.3
   ATP + CoA + Fatty acid (Anteiso-C17:0) ⇌ fa12coa,Anteiso-C17:0 CoA Anteisoheptadecanoyl-CoA + AMP + Diphosphate  (cytosol)
   Genes: DH34_RS07675 or DH34_RS07420 or DH34_RS09450

81. fatty-acid--CoA ligase (ISO14) (FACOALI14), EC 6.2.1.3
   ATP + CoA + Fatty acid (Iso-C14:0) ⇌ AMP + fa1coa,Iso-C14:0 CoA Isotetradecanoyl-CoA + Diphosphate  (cytosol)
   Genes: DH34_RS07675 or DH34_RS07420 or DH34_RS09450

82. fatty-acid--CoA ligase (ISO15) (FACOALI15), EC 6.2.1.3
   ATP + CoA + Fatty acid (Iso-C15:0) ⇌ AMP + fa3coa,Iso-C15:0 CoA Isopentadecanoyl-CoA + Diphosphate  (cytosol)
   Genes: DH34_RS07675 or DH34_RS09450 or DH34_RS07420

83. fatty-acid--CoA ligase (ISO16) (FACOALI16), EC 6.2.1.3
   ATP + CoA + Fatty acid (iso-C16:0) ⇌ AMP + fa6coa,Iso-C16:0 CoA Isohexadecanoyl-CoA + Diphosphate  (cytosol)
   Genes: DH34_RS09450 or DH34_RS07675 or DH34_RS07420

84. fatty-acid--CoA ligase (ISO17) (FACOALI17), EC 6.2.1.3
   ATP + CoA + Fatty acid (Iso-C17:0) ⇌ AMP + fa11coa, Iso-C17:0 CoA Isoheptadecanoyl-CoA + Diphosphate  (cytosol)
   Genes: DH34_RS07675 or DH34_RS09450 or DH34_RS07420

85. 3-hydroxyacyl-CoA dehydrogenase (acetoacetyl-CoA) (HACD1), EC 1.1.1.35
   Acetoacetyl-CoA + H+ + NADH ⇌ (S)-3-hydroxybutanoyl-CoA(4-) + NAD+  (cytosol)
   Genes: DH34_RS07665 and (DH34_RS07665 or DH34_RS04585)

86. 3-hydroxyacyl-CoA dehydrogenase (3-oxohexanoyl-CoA) (HACD2), EC 1.1.1.35
   3-Oxohexanoyl-CoA + H+ + NADH ⇌ (S)-3-Hydroxyhexanoyl-CoA + NAD+  (cytosol)
   Genes: DH34_RS07665 and (DH34_RS07665 or DH34_RS04585)

87. 3-hydroxyacyl-CoA dehydrogenase (3-oxooctanoyl-CoA) (HACD3), EC 1.1.1.35
   3-Oxooctanoyl-CoA + H+ + NADH ⇌ (S)-3-Hydroxyoctanoyl-CoA + NAD+  (cytosol)
   Genes: (DH34_RS04585 or DH34_RS07665) and DH34_RS07665

88. 3-hydroxyacyl-CoA dehydrogenase (3-oxodecanoyl-CoA) (HACD4), EC 1.1.1.35
   3-Oxodecanoyl-CoA + H+ + NADH ⇌ (S)-3-Hydroxydecanoyl-CoA + NAD+  (cytosol)
   Genes: DH34_RS07665 and (DH34_RS07665 or DH34_RS04585)

89. 3-hydroxyacyl-CoA dehydrogenase (3-oxododecanoyl-CoA) (HACD5), EC 1.1.1.35
   3-Oxododecanoyl-CoA + H+ + NADH ⇌ (S)-3-Hydroxydodecanoyl-CoA + NAD+  (cytosol)
   Genes: (DH34_RS07665 or DH34_RS04585) and DH34_RS07665

90. 3-hydroxyacyl-CoA dehydrogenase (3-oxotetradecanoyl-CoA) (HACD6), EC 1.1.1.35
   3-Oxotetradecanoyl-CoA + H+ + NADH ⇌ (S)-3-Hydroxytetradecanoyl-CoA + NAD+  (cytosol)
   Genes: DH34_RS07665 and (DH34_RS04585 or DH34_RS07665)

91. 3-hydroxyacyl-CoA dehydrogenase (3-oxohexadecanoyl-CoA) (HACD7), EC 1.1.1.35
   3-oxopalmitoyl-CoA(4-) + H+ + NADH ⇌ (S)-3-Hydroxyhexadecanoyl-CoA + NAD+  (cytosol)
   Genes: (DH34_RS04585 or DH34_RS07665) and DH34_RS07665

92. 3-hydroxyadipyl-CoA dehydrogenase (NADH) (HADPCOADH3), EC 1.1.1.35
   (3S)-3-Hydroxyadipyl-CoA + NAD+ → H+ + NADH + 3-Oxoadipyl-CoA  (cytosol)
   Genes: DH34_RS07665 and (DH34_RS04585 or DH34_RS07665)

93. beta-ketoacyl-ACP synthase (KAS14), EC 2.3.1.41
   Acetyl-ACP + H+ + Malonyl-[acyl-carrier protein] → acyl carrier protein + Acetoacetyl-ACP + CO2  (cytosol)
   Genes: DH34_RS11280 and DH34_RS11285

94. 3-oxoacyl-[acyl-carrier-protein] reductase (n-C4:0) (3OAR40), EC 1.1.1.100
   Acetoacetyl-ACP + H+ + NADPH ⇌ (3R)-3-Hydroxyacyl-[acyl-carrier protein] + NADP+  (cytosol)
   Genes: DH34_RS12570

95. 3-hydroxyacyl-[acyl-carrier-protein] dehydratase (n-C4:0) (3HAD40), EC 4.2.1.59
   (3R)-3-Hydroxyacyl-[acyl-carrier protein] → But-2-enoyl-[acyl-carrier protein] + H2O  (cytosol)

96. enoyl-[acyl-carrier-protein] reductase (NADH) (n-C4:0) (EAR40x), EC 1.3.1.9
   But-2-enoyl-[acyl-carrier protein] + H+ + NADH → Butyryl-ACP (n-C4:0ACP) + NAD+  (cytosol)
   Genes: DH34_RS11415

97. 3-oxoacyl-[acyl-carrier-protein] synthase (n-C6:0) (3OAS60), EC 2.3.1.41
   Butyryl-ACP (n-C4:0ACP) + H+ + Malonyl-[acyl-carrier protein] → 3-Oxohexanoyl-[acyl-carrier protein] + acyl carrier protein + CO2  (cytosol)
   Genes: DH34_RS11285 and DH34_RS11280

98. 3-oxoacyl-[acyl-carrier-protein] reductase (n-C6:0) (3OAR60), EC 1.1.1.100
   3-Oxohexanoyl-[acyl-carrier protein] + H+ + NADPH ⇌ (R)-3-Hydroxyhexanoyl-[acyl-carrier protein] + NADP+  (cytosol)
   Genes: DH34_RS12570

99. 3-hydroxyacyl-[acyl-carrier-protein] dehydratase (n-C6:0) (3HAD60), EC 4.2.1.59
   (R)-3-Hydroxyhexanoyl-[acyl-carrier protein] → H2O + trans-Hex-2-enoyl-[acyl-carrier protein]  (cytosol)

100. enoyl-[acyl-carrier-protein] reductase (NADH) (n-C6:0) (EAR60x), EC 1.3.1.9
   H+ + NADH + trans-Hex-2-enoyl-[acyl-carrier protein] → Hexanoyl-ACP (n-C6:0ACP) + NAD+  (cytosol)
   Genes: DH34_RS11415

101. 3-oxoacyl-[acyl-carrier-protein] synthase (n-C8:0) (3OAS80), EC 2.3.1.41
   H+ + Hexanoyl-ACP (n-C6:0ACP) + Malonyl-[acyl-carrier protein] → 3-Oxooctanoyl-[acyl-carrier protein] + acyl carrier protein + CO2  (cytosol)
   Genes: DH34_RS11285 and DH34_RS11280

102. 3-oxoacyl-[acyl-carrier-protein] reductase (n-C8:0) (3OAR80), EC 1.1.1.100
   3-Oxooctanoyl-[acyl-carrier protein] + H+ + NADPH ⇌ (R)-3-Hydroxyoctanoyl-[acyl-carrier protein] + NADP+  (cytosol)
   Genes: DH34_RS12570

103. 3-hydroxyacyl-[acyl-carrier-protein] dehydratase (n-C8:0) (3HAD80), EC 4.2.1.59
   (R)-3-Hydroxyoctanoyl-[acyl-carrier protein] → H2O + trans-Oct-2-enoyl-[acyl-carrier protein]  (cytosol)

104. enoyl-[acyl-carrier-protein] reductase (NADH) (n-C8:0) (EAR80x), EC 1.3.1.9
   H+ + NADH + trans-Oct-2-enoyl-[acyl-carrier protein] → NAD+ + Octanoyl-ACP (n-C8:0ACP)  (cytosol)
   Genes: DH34_RS11415

105. 3-oxoacyl-[acyl-carrier-protein] synthase (n-C10:0) (3OAS100), EC 2.3.1.41
   H+ + Malonyl-[acyl-carrier protein] + Octanoyl-ACP (n-C8:0ACP) → 3-Oxodecanoyl-[acyl-carrier protein] + acyl carrier protein + CO2  (cytosol)
   Genes: DH34_RS11280 and DH34_RS11285

106. 3-oxoacyl-[acyl-carrier-protein] reductase (n-C10:0) (3OAR100), EC 1.1.1.100
   3-Oxodecanoyl-[acyl-carrier protein] + H+ + NADPH ⇌ (R)-3-Hydroxydecanoyl-[acyl-carrier protein] + NADP+  (cytosol)
   Genes: DH34_RS12570

107. 3-hydroxyacyl-[acyl-carrier-protein] dehydratase (n-C10:0) (3HAD100), EC 4.2.1.59
   (R)-3-Hydroxydecanoyl-[acyl-carrier protein] → H2O + trans-Dec-2-enoyl-[acyl-carrier protein]  (cytosol)

108. enoyl-[acyl-carrier-protein] reductase (NADH) (n-C10:0) (EAR100x), EC 1.3.1.9
   H+ + NADH + trans-Dec-2-enoyl-[acyl-carrier protein] → Decanoyl-ACP (n-C10:0ACP) + NAD+  (cytosol)
   Genes: DH34_RS11415

109. 3-oxoacyl-[acyl-carrier-protein] synthase (n-C12:0) (3OAS120), EC 2.3.1.41
   Decanoyl-ACP (n-C10:0ACP) + H+ + Malonyl-[acyl-carrier protein] → 3-Oxododecanoyl-[acyl-carrier protein] + acyl carrier protein + CO2  (cytosol)
   Genes: DH34_RS11280 and DH34_RS11285

110. 3-oxoacyl-[acyl-carrier-protein] reductase (n-C12:0) (3OAR120), EC 1.1.1.100
   3-Oxododecanoyl-[acyl-carrier protein] + H+ + NADPH ⇌ (R)-3-Hydroxydodecanoyl-[acyl-carrier protein] + NADP+  (cytosol)
   Genes: DH34_RS12570

111. 3-hydroxyacyl-[acyl-carrier-protein] dehydratase (n-C12:0) (3HAD120), EC 4.2.1.59
   (R)-3-Hydroxydodecanoyl-[acyl-carrier protein] → H2O + trans-Dodec-2-enoyl-[acyl-carrier protein]  (cytosol)

112. enoyl-[acyl-carrier-protein] reductase (NADH) (n-C12:0) (EAR120x), EC 1.3.1.9
   H+ + NADH + trans-Dodec-2-enoyl-[acyl-carrier protein] → Dodecanoyl-ACP (n-C12:0ACP) + NAD+  (cytosol)
   Genes: DH34_RS11415

113. 3-oxoacyl-[acyl-carrier-protein] synthase (n-C14:0) (3OAS140), EC 2.3.1.41
   Dodecanoyl-ACP (n-C12:0ACP) + H+ + Malonyl-[acyl-carrier protein] → 3-Oxotetradecanoyl-[acyl-carrier protein] + acyl carrier protein + CO2  (cytosol)
   Genes: DH34_RS11285 and DH34_RS11280

114. 3-oxoacyl-[acyl-carrier-protein] reductase (n-C14:0) (3OAR140), EC 1.1.1.100
   3-Oxotetradecanoyl-[acyl-carrier protein] + H+ + NADPH ⇌ (R)-3-Hydroxytetradecanoyl-[acyl-carrier protein] + NADP+  (cytosol)
   Genes: DH34_RS12570

115. 3-hydroxyacyl-[acyl-carrier-protein] dehydratase (n-C14:0) (3HAD140), EC 4.2.1.59
   (R)-3-Hydroxytetradecanoyl-[acyl-carrier protein] → H2O + trans-Tetradec-2-enoyl-[acyl-carrier protein]  (cytosol)

116. enoyl-[acyl-carrier-protein] reductase (NADH) (n-C14:0) (EAR140x), EC 1.3.1.9
   H+ + NADH + trans-Tetradec-2-enoyl-[acyl-carrier protein] → Myristoyl-ACP (n-C14:0ACP) + NAD+  (cytosol)
   Genes: DH34_RS11415

117. 3-oxoacyl-[acyl-carrier-protein] synthase (n-C16:0) (3OAS160), EC 2.3.1.41
   H+ + Malonyl-[acyl-carrier protein] + Myristoyl-ACP (n-C14:0ACP) → 3-Oxohexadecanoyl-[acyl-carrier protein] + acyl carrier protein + CO2  (cytosol)
   Genes: DH34_RS11280 and DH34_RS11285

118. 3-oxoacyl-[acyl-carrier-protein] reductase (n-C16:0) (3OAR160), EC 1.1.1.100
   3-Oxohexadecanoyl-[acyl-carrier protein] + H+ + NADPH ⇌ R-3-hydroxypalmitoyl-[acyl-carrier protein] + NADP+  (cytosol)
   Genes: DH34_RS12570

119. 3-hydroxyacyl-[acyl-carrier-protein] dehydratase (n-C16:0) (3HAD160), EC 4.2.1.59
   R-3-hydroxypalmitoyl-[acyl-carrier protein] → H2O + trans-Hexadec-2-enoyl-[acyl-carrier protein]  (cytosol)

120. enoyl-[acyl-carrier-protein] reductase (NADH) (n-C16:0) (EAR160x), EC 1.3.1.9
   H+ + NADH + trans-Hexadec-2-enoyl-[acyl-carrier protein] → NAD+ + Palmitoyl-ACP (n-C16:0ACP)  (cytosol)
   Genes: DH34_RS11415

121. 3-oxoacyl-[acyl-carrier-protein] synthase (n-C18:0) (3OAS180), EC 2.3.1.41
   H+ + Malonyl-[acyl-carrier protein] + Palmitoyl-ACP (n-C16:0ACP) → 3-Oxooctadecanoyl-[acyl-carrier protein] + acyl carrier protein + CO2  (cytosol)
   Genes: DH34_RS11285 and DH34_RS11280

122. 3-oxoacyl-[acyl-carrier-protein] reductase (n-C18:0) (3OAR180), EC 1.1.1.100
   3-Oxooctadecanoyl-[acyl-carrier protein] + H+ + NADPH ⇌ (R)-3-Hydroxyoctadecanoyl-[acyl-carrier protein] + NADP+  (cytosol)
   Genes: DH34_RS12570

123. 3-hydroxyacyl-[acyl-carrier-protein] dehydratase (n-C18:0) (3HAD180), EC 4.2.1.59
   (R)-3-Hydroxyoctadecanoyl-[acyl-carrier protein] → H2O + trans-octadec-2-enoyl-[acyl-carrier protein]  (cytosol)

124. enoyl-[acyl-carrier-protein] reductase (NADH) (n-C18:0) (EAR180x), EC 1.3.1.9
   H+ + NADH + trans-octadec-2-enoyl-[acyl-carrier protein] → NAD+ + Octadecanoyl-ACP (n-C18:0ACP)  (cytosol)
   Genes: DH34_RS11415